Cardiolipin Biosynthesis CL(i-12:0/a-13:0/i-17:0/18:2(9Z,11Z))[rac] (SMP0589292)

Organism: Rattus norvegicus
Category: Metabolite Pathway / Metabolic
Propagated by homology from SMP0357137

Description:
Cardiolipin (CL) is an important component of the inner mitochondrial membrane where it constitutes about 20% of the total lipid composition. It is essential for the optimal function of numerous enzymes that are involved in mitochondrial energy metabolism (Wikipedia). Cardiolipin biosynthesis occurs mainly in the mitochondria, but there also exists an alternative synthesis route for CDP-diacylglycerol that takes place in the endoplasmic reticulum. This second route may supplement this pathway. All membrane-localized enzymes are coloured dark green in the image. First, dihydroxyacetone phosphate (or glycerone phosphate) from glycolysis is used by the cytosolic enzyme glycerol-3-phosphate dehydrogenase [NAD(+)] to synthesize sn-glycerol 3-phosphate. Second, the mitochondrial outer membrane enzyme glycerol-3-phosphate acyltransferase esterifies an acyl-group to the sn-1 position of sn-glycerol 3-phosphate to form 1-acyl-sn-glycerol 3-phosphate (lysophosphatidic acid or LPA). Third, the enzyme 1-acyl-sn-glycerol-3-phosphate acyltransferase converts LPA into phosphatidic acid (PA or 1,2-diacyl-sn-glycerol 3-phosphate) by esterifying an acyl-group to the sn-2 position of the glycerol backbone. PA is then transferred to the inner mitochondrial membrane to continue cardiolipin synthesis. Fourth, magnesium-dependent phosphatidate cytidylyltransferase catalyzes the conversion of PA into CDP-diacylglycerol. Fifth, CDP-diacylglycerol--glycerol-3-phosphate 3-phosphatidyltransferase synthesizes phosphatidylglycerophosphate (PGP). Sixth, phosphatidylglycerophosphatase and protein-tyrosine phosphatase dephosphorylates PGP to form phosphatidylglycerol (PG). Last, cardiolipin synthase catalyzes the synthesis of cardiolipin by transferring a phosphatidyl group from a second CDP-diacylglycerol to PG. It requires a divalent metal cation cofactor.

References:
PMID 15057822, PMID 22673903, PMID 15489334, PMID 15632090